Fructose and mannose metabolism in Salinicoccus halodurans
Subsystem of KBase model GCF_001005905.1, a genome-scale metabolic model of Salinicoccus halodurans. It holds 5 reactions and 7 genes.
The model file names no subsystems; reactions are grouped by the subsystem or pathway that their identifiers have in BiGG, VMH, KEGG or MetaCyc, so a group may be only a fragment of its pathway.

1. ATP:D-fructose-1-phosphate 6-phosphotransferase (rxn01492_c0), EC 2.7.1.56
   ATP + D-fructose-1-phosphate ⇌ ADP + H+ + D-fructose-1,6-bisphosphate  (cytosol)
   Genes: AAT16_RS04205 and AAT16_RS06780
   KEGG R02071

2. D-sorbitol-6-phosphate:NAD 2-oxidoreductase (rxn03886_c0), EC 1.1.1.140
   NAD + Sorbitol 6-phosphate ⇌ NADH + H+ + D-fructose-6-phosphate  (cytosol)
   Genes: AAT16_RS12485 and AAT16_RS01050
   KEGG R07133

3. D-Fructose 1-phosphate D-glyceraldehyde-3-phosphate-lyase (rxn01870_c0), EC 4.1.2.13
   D-fructose-1-phosphate ⇌ Glycerone-phosphate + D-Glyceraldehyde  (cytosol)
   Genes: AAT16_RS11765
   KEGG R02568

4. D-Glucitol:NAD+ 2-oxidoreductase (rxn00634_c0), EC 1.1.1.124, 1.1.1.138, 1.1.1.14
   NAD + Sorbitol ⇌ NADH + H+ + D-Fructose  (cytosol)
   Genes: AAT16_RS04270
   KEGG R00875

5. D-Mannose 6-phosphate 1,6-phosphomutase (rxn01329_c0), EC 5.4.2.8
   D-mannose-6-phosphate ⇌ D-Mannose1-phosphate  (cytosol)
   Genes: AAT16_RS05525
   KEGG R01818